One subsystem of AGORA 1.03 Mesorhizobium loti MAFF303099, a genome-scale metabolic model of Mesorhizobium loti MAFF303099: 17 reactions and 45 genes.

reaction | equation | compartment | EC | gene rule | PMID
aldehyde dehydrogenase (aminoacetaldehyde, nad[c]) | Aminoacetaldehyde + H2O + NAD+ <=> Glycine + 2 H+ + NADH | cytosol | - | g.571.peg.5463 or g.571.peg.1975 or g.571.peg.4801 or g.571.peg.2866 or g.571.peg.7226 or g.571.peg.4842 or g.571.peg.600 or g.571.peg.29 or g.571.peg.4574 or g.571.peg.2171 | -
Acetyl-CoA:carbon-dioxide ligase (ADP-forming) | Acetyl-CoA + Carboxybiotin-carboxyl-carrier protein => Holocarboxylase (biotin covalent bound to Lys residue of apoC) + Malonyl-CoA | cytosol | - | g.571.peg.1733 and g.571.peg.3916 | -
2-Oxogluterate synthase | CO2 + NADH + Succinyl-CoA => 2-Oxoglutarate + CoA + NAD+ | cytosol | - | 266835.1.peg.3303 or 266835.1.peg.3307 or 266835.1.peg.3308 | -
alcohol dehydrogenase (glycerol) | D-Glyceraldehyde + H+ + NADH <=> Glycerol + NAD+ | cytosol | 1.1.1.21, 1.1.1.72 | g.571.peg.6623 or g.571.peg.1694 or g.571.peg.125 or g.571.peg.7187 or g.571.peg.3273 or g.571.peg.3408 or g.571.peg.1764 or g.571.peg.7137 or g.571.peg.592 | -
Dihydroxyacetone phosphotransferase | glycerone + Phosphoenolpyruvate => Dihydroxyacetone phosphate + pyruvate | cytosol | 2.7.1.121 | g.571.peg.3551 or g.571.peg.3551 or g.571.peg.3670 or g.571.peg.3492 or g.571.peg.3436 | -
L-Lactate dehydrogenase, reversible | 2 Ferricytochrome c + (S)-lactate <=> 2 Ferrocytochrome C + 2 H+ + pyruvate | cytosol | - | g.571.peg.1109 or g.571.peg.4907 or g.571.peg.2750 | -
(S)-Lactaldehyde:NADP+ oxidoreductase | (S)-lactaldehyde + NADP+ <=> H+ + methylglyoxal + NADPH | cytosol | 1.1.1.283, 1.2.1.49 | g.571.peg.177 or g.571.peg.724 | -
Lactoylglutathione Lyase | Reduced glutathione + methylglyoxal => (R)-S-lactoylglutathionate(1-) | cytosol | 4.4.1.5 | g.571.peg.4992 or g.571.peg.337 | -
Hydroxyacylglutathione Hydrolase | H2O + (R)-S-lactoylglutathionate(1-) => Reduced glutathione + H+ + (R)-lactate | cytosol | 3.1.2.6 | g.571.peg.3015 or g.571.peg.2939 or g.571.peg.1856 | -
Lactaldehyde Dehydrogenase | H2O + (S)-lactaldehyde + NAD+ => 2 H+ + (S)-lactate + NADH | cytosol | 1.2.1.22 | g.571.peg.1065 or (g.571.peg.3880 and g.571.peg.3880) | -
S lactate acetaldehyde lyase formate forming, irreversible | (S)-lactate => acetaldehyde + Formate | cytosol | - | g.571.peg.2847 | -
L-Lactate dehydrogenase (ubiquinone) | (S)-lactate + Ubiquinone-8 => pyruvate + Ubiquinol-8 | cytosol | 1.1.2.3 | g.571.peg.2750 or g.571.peg.1109 or g.571.peg.4907 | -
L-Lactate dehydrogenase (menaquinone) | (S)-lactate + Menaquinone 8 => Menaquinol 8 + pyruvate | cytosol | 1.1.2.3 | g.571.peg.2750 or g.571.peg.1109 or g.571.peg.4907 | -
Malic Enzyme (NADP) | (S)-malate(2-) + NADP+ => CO2 + NADPH + pyruvate | cytosol | 1.1.1.40 | g.571.peg.3827 | -
phosphoenolpyruvate carboxylase | CO2 + H2O + Phosphoenolpyruvate => H+ + Oxaloacetate + phosphate | cytosol | 4.1.1.31 | g.571.peg.5349 | -
acetate kinase | acetate + ATP <=> Acetyl phosphate + ADP | cytosol | 2.7.2.1, 2.7.2.15 | g.571.peg.4582 | -
acylphosphatase (2) | Acetyl phosphate + H2O => acetate + H+ + phosphate | cytosol | 3.6.1.7 | g.571.peg.5727 | -

Genes: g.571.peg.5463, g.571.peg.1975, g.571.peg.4801, g.571.peg.2866, g.571.peg.7226, g.571.peg.4842, g.571.peg.600, g.571.peg.29, g.571.peg.4574, g.571.peg.2171, g.571.peg.1733, g.571.peg.3916, g.571.peg.4582, g.571.peg.5727, 266835.1.peg.3303, 266835.1.peg.3307, 266835.1.peg.3308, g.571.peg.6623, g.571.peg.1694, g.571.peg.125, g.571.peg.7187, g.571.peg.3273, g.571.peg.3408, g.571.peg.1764, g.571.peg.7137, g.571.peg.592, g.571.peg.3551, g.571.peg.3670, g.571.peg.3492, g.571.peg.3436, g.571.peg.3015, g.571.peg.2939, g.571.peg.1856, g.571.peg.2847, g.571.peg.177, g.571.peg.724, g.571.peg.1065, g.571.peg.3880, g.571.peg.4992, g.571.peg.337, g.571.peg.2750, g.571.peg.1109, g.571.peg.4907, g.571.peg.3827, g.571.peg.5349

Subsystem: Pyruvate metabolism